Fatty acid oxidation in Lachnospiraceae bacterium sp 5 1 63FAA
Subsystem of AGORA2 Lachnospiraceae bacterium sp 5 1 63FAA, a genome-scale metabolic model of Lachnospiraceae bacterium sp 5 1 63FAA, version 2.01. It holds 8 reactions and 4 genes.
Reactions are grouped by the subsystem they have in other AGORA2 strains.

reaction | equation | compartment | EC | gene rule | PMID
acetyl-CoA C-acyltransferase (butanoyl-CoA) (r) | Acetyl-CoA + Butanoyl-CoA ⇌ 3-Oxohexanoyl-CoA + CoA | cytoplasm | 2.3.1.16 | 658089.3.peg.82 or 658089.3.peg.82 | -
acetyl-CoA C-acyltransferase (hexanoyl-CoA) (r) | Acetyl-CoA + Hexanoyl-CoA (n-C6:0CoA) ⇌ 3-Oxooctanoyl-CoA + CoA | cytoplasm | 2.3.1.16 | 658089.3.peg.82 | -
acetyl-CoA C-acyltransferase (octanoyl-CoA) (r) | Acetyl-CoA + Octanoyl-CoA (n-C8:0CoA) ⇌ 3-Oxodecanoyl-CoA + CoA | cytoplasm | 2.3.1.16 | 658089.3.peg.82 | -
acetyl-CoA C-acyltransferase (decanoyl-CoA) (r) | Acetyl-CoA + Decanoyl-CoA (n-C10:0CoA) ⇌ 3-Oxododecanoyl-CoA + CoA | cytoplasm | 2.3.1.16 | 658089.3.peg.82 | -
acetyl-CoA C-acyltransferase (dodecanoyl-CoA) (r) | Acetyl-CoA + Dodecanoyl-CoA (n-C12:0CoA) ⇌ 3-Oxotetradecanoyl-CoA + CoA | cytoplasm | 2.3.1.16 | 658089.3.peg.82 | -
acetyl-CoA C-acyltransferase (tetradecanoyl-CoA) (r) | Acetyl-CoA + Tetradecanoyl-CoA (n-C14:0CoA) ⇌ 3-oxopalmitoyl-CoA(4-) + CoA | cytoplasm | 2.3.1.16 | 658089.3.peg.82 | -
Acetyl Coenzyme A Acp Transacylase | acyl carrier protein + Acetyl-CoA ⇌ Acetyl-ACP + CoA | cytoplasm | 2.3.1.38 | 658089.3.peg.1713 and 658089.3.peg.444 | -
Malonyl Coenzyme A-Acp Transacylase | acyl carrier protein + Malonyl-CoA ⇌ CoA + Malonyl-[acyl-carrier protein] | cytoplasm | 2.3.1.85 | 658089.3.peg.446 | -